Mergem of iBsu1103v2 translated to bigg (mergem v1.1.0) (felipeg210303/Bacillus_GEMs_Paper): genome-scale metabolic model of an organism or community that the file does not name
File iBsu1103v2.xml in the GitHub repository felipeg210303/Bacillus_GEMs_Paper.

The model has 1948 reactions, 1639 metabolites and 1107 genes. Metabolites by compartment: cytosol 1142, extracellular space 497.
The model file names no subsystems; reactions are grouped by the subsystem or pathway that their identifiers have in BiGG, VMH, KEGG or MetaCyc, so a group may be only a fragment of its pathway.

Subsystems (reactions, genes):
- Reactions with no subsystem: 889, 517
- Exchange and demand reactions: 249, 0
- Transport: 208, 211
- Transport, Inner Membrane: 31, 55
- Alternate Carbon Metabolism: 31, 33
- Nucleotide Salvage Pathway: 28, 21
- Fatty acid biosynthesis: 26, 18
- Cofactor and Prosthetic Group Biosynthesis: 25, 36
- Arginine and proline metabolism: 18, 28
- Transport, extracellular: 13, 27
- Pentose phosphate pathway: 13, 13
- Glycolysis / Gluconeogenesis: 13, 14
- Valine, leucine and isoleucine degradation: 12, 10
- Cell Envelope Biosynthesis: 12, 12
- Nucleotide Metabolism: 11, 7
- Histidine metabolism: 11, 11
- Glycerophospholipid metabolism: 10, 12
- Purine and Pyrimidine Biosynthesis: 10, 12
- Inorganic Ion Transport and Metabolism: 9, 19
- Pyruvate metabolism: 9, 15
- Carbohydrates and related molecules: 8, 10
- Amino acids and related molecules: 8, 10
- Nucleotides and nucleic acids: 7, 5
- Fatty Acid Degradation: 7, 6
- Valine, leucine, and isoleucine metabolism: 7, 6
- Cofactor and Prosthetic Group Metabolism: 7, 9
- Membrane Lipid Metabolism: 7, 7
- Purine metabolism: 7, 4
- Pyrimidine metabolism: 7, 3
- Glyoxylate and dicarboxylate metabolism: 6, 10
- Pentose and glucuronate interconversions: 6, 6
- Methionine Metabolism: 5, 7
- Transport, chloroplast: 5, 6
- Glycine, serine and threonine metabolism: 5, 5
- Amino Acid Metabolism: 5, 5
- Fatty acid biosynthesis, mitochondria: 5, 2
- Purine catabolism: 5, 6
- Phenylalanine, tyrosine and tryptophan biosynthesis: 5, 7
- Butanoate metabolism: 5, 8
- Exchange/demand reaction: 4, 3
- Murein Recycling: 4, 4
- Porphyrin and chlorophyll metabolism: 4, 7
- Nucleotides: 4, 6
- Metabolism of xenobiotics by cytochrome P450: 4, 1
- Naphthalene degradation: 4, 2
- Galactose metabolism: 4, 3
- Carbohydrate Metabolism: 4, 5
- Valine, leucine and isoleucine biosynthesis: 4, 3
- Threonine and Lysine Metabolism: 4, 6
- NAD Biosynthesis: 4, 6
- Folate Metabolism: 4, 3
- Starch and sucrose metabolism: 4, 3
- Alanine and Aspartate Metabolism: 4, 5
- Aminosugar metabolism: 4, 5
- Transport, mitochondria: 3, 5
- Methane metabolism: 3, 3
- Fructose and mannose metabolism: 3, 8
- Transport, Mitochondrial: 3, 4
- Carotenoid biosynthesis: 3, 1
- Fatty acid oxidation: 3, 3
- Lysine biosynthesis: 3, 2
- Inositol phosphate metabolism: 3, 2
- Nitrogen metabolism: 3, 7
- Cell wall biosynthesis: 2, 5
- Lipoic acid metabolism: 2, 3
- Penicillin and cephalosporin biosynthesis: 2, 4
- Fatty acid synthesis: 2, 8
- Sulfur metabolism: 2, 6
- Lipids: 2, 4
- Terpenoid backbone biosynthesis: 2, 2
- Primary bile acid biosynthesis: 2, 1
- Inositol Metabolism: 2, 2
- Biosynthesis of steroids: 2, 2
- Peptidoglycan biosynthesis: 2, 2
- Teichoic acid biosynthesis: 2, 3
- Energy Production and Conversion: 2, 3
- Riboflavin metabolism: 2, 2
- Tyrosine, Tryptophan, and Phenylalanine Metabolism: 2, 3
- Citric Acid Cycle: 2, 3
- Glycine, serine and threonine metabolism;Lysine biosynthesis: 2, 2
- Folate biosynthesis: 2, 5
- Amino sugar and nucleotide sugar metabolism: 2, 2
- Propanoate metabolism: 2, 2
- Central Metabolism: 2, 4
- Lipid Metabolism: 2, 5
- Glycolysis/Gluconeogenesis/Entner-Doudoroff pathway: 2, 2
- Glycine and Serine Metabolism: 2, 2
- Intracellular demand: 1, 1
- superpathway of phospholipid biosynthesis I (bacteria): 1, 2
- Other function: 1, 2
- Membrane bioenergetics: 1, 4
- Transport, Lysosomal: 1, 9
- Coenzymes and prosthetic groups: 1, 1
- acetoin degradation: 1, 4
- 1 2 Propanediol Catabolism: 1, 1
- Fatty acid activation: 1, 6
- Cardiolipin biosynthesis: 1, 1
- Phosphate and sulfur: 1, 1
- Ascorbate and aldarate metabolism: 1, 1
- Secondary transporters: 1, 1
- Transport, cytosol: 1, 2
- Transport, eyespot: 1, 1
- 3PG transport: 1, 1
- 2PG transport: 1, 1
- Transport, Golgi Apparatus: 1, 0
- Transport, Nuclear: 1, 1
- Transport, Outer Membrane Porin: 1, 2
- Transport, Vacuolar: 1, 4
- Transport, glyoxysome: 1, 1
- Vitamin B6 metabolism: 1, 0
- Methionine and cysteine metabolism: 1, 1
- Ubiquinone and other terpenoid-quinone biosynthesis: 1, 1
- siderophore biosynthesis: 1, 1
- D-Alanine metabolism: 1, 1
- Polycyclic aromatic hydrocarbon degradation: 1, 1
- Quinone Biosynthesis: 1, 2
- poly(ribitol phosphate) wall teichoic acid biosynthesis I (B. subtilis): 1, 1
- Aminobenzoate degradation: 1, 1
- Aromatic Compounds Degradation, Toluene Pathway: 1, 1
- Chlorocyclohexane and chlorobenzene degradation: 1, 1
- Peptidoglycan Metabolism: 1, 1
- Lysine metabolism: 1, 0
- Amino acid metabolism: Glycine, Serine and Threonine metabolism: 1, 1
- Biosynthesis of steroids: Ubiquinone/Terpenoid-quinone biosynthesis: 1, 1
- EICOSANOID METABOLISM: 1, 1
- Urea cycle/amino group metabolism: 1, 1
- COA SYNTHESIS: 1, 1
- Cofactor biosynthesis: Biotin biosynthesis: 1, 1
- Tryptophan metabolism: 1, 2
- Amino acid metabolism: Lysine biosynthesis: 1, 1
- Glycolysis / Gluconeogenesis;Alanine and aspartate metabolism: 1, 1
- Alternate Carbon and Nitrogen source, Amines and Polyamines Metabolism: 1, 1
- Amino acid metabolism: Proline and Arginine metabolism: 1, 1
- Biosynthesis of steroids: Terpenoid backbone synthesis: 1, 2
- Methionine metabolism;Urea cycle and metabolism of amino groups: 1, 1
- Amino acid metabolism: Homoserine biosynthesis: 1, 1
- NAD Metabolism: 1, 1
- Glycine, serine, alanine, and threonine metabolism: 1, 1
- Lysine degradation: 1, 2
- Pantothenate and CoA biosynthesis: 1, 1
- Carbon fixation in photosynthetic organisms: 1, 1
- Phosphoglycerolipid metabolism: 1, 1
- Tyrosine metabolism: 1, 2
- Thiamine metabolism: 1, 1
- Cysteine metabolism;Sulfur metabolism: 1, 1
- Cysteine Metabolism: 1, 2
- Glyoxylate Metabolism: 1, 1
- Cell Wall/Membrane/Envelope Metabolism: 1, 1
- Anaplerotic Reactions: 1, 1
- TCA cycle;Carbon fixation;CO2 fixation: 1, 2
- superoxide radicals degradation: 1, 3
- Alternate Carbon, Ascorbate and Aldarate Metabolism: 1, 1
- Glutamate metabolism;Nitrogen metabolism;Arginine and proline metabolism: 1, 2
- Biomass and maintenance functions: 1, 0
- ROS Detoxification: 1, 3

Biomass reaction Biomass: 105 H2O_H2O + 105.003 ATP_C10H13N5O13P3 + 0.01822 NAD_C21H26N7O14P2 + 0.0002367 NADPH_C21H27N7O17P3 + 0.001053 NADP_C21H26N7O17P3 + 0.000127618 CoA_C21H33N7O16P3S + 0.0008548 PPi_H2O7P2 + 1e-06 FAD_C27H31N9O15P2 + 1e-06 Pyridoxal phosphate + 0.005253 AMP_C10H13N5O7P + 1e-06 Heme_C34H30FeN4O4 + 0.0002215 GDP_C10H13N5O11P2 + 0.0004883 GTP_C10H13N5O14P3 + 0.001153 CMP_C9H13N3O8P + 0.0006105 CTP_C9H13N3O14P3 + 1e-06 TPP_C12H17N4O7P2S + 0.002983 Ca2+_Ca + 0.0002924 CDP_C9H13N3O11P2 + 0.0005939 GMP_C10H13N5O8P + 0.000206831 10-Formyltetrahydrofolate_C20H21N7O7 + 0.6576 K+_K + 0.09474 Mg_Mg + 0.003209 fe3_Fe + 0.00014977 mql7 + 0.026 DNA_C15H23O13P2R3 + 0.0655 mRNA + 0.5284 Protein + 0.000273109 ACP_C11H21N2O7PRS + 1e-06 Protein N6-(lipoyl)lysine + 0.2242 Cell wall of B. subtilis + 0.0304 Lipoteichoic acid content + 0.076 Lipid composition of B. subtilis <=> 104.997 ADP_C10H13N5O10P2 + 104.987 Phosphate_HO4P + Biomass + 0.000273109 apo-ACP_HOR + 1e-06 Apoprotein